A KEGG organism pathway
Organism: Mucilaginibacter empetricola (Prokaryotes > Bacteria > Bacteroidota > Mucilaginibacter)
Derived from the reference map by orthology, which does not show that the pathway is active here.
Only part of this genome's gene assignments is listed here.

Reactions:
- dTMP => dTDP. ATP + dTMP <=> ADP + dTDP (R02094, EC 2.7.4.9). Catalysed by dTMP kinase: tmk (HDF24_14180).
- Xanthosine 5'-phosphate => GMP. ATP + Xanthosine 5'-phosphate + Ammonia <=> AMP + Diphosphate + GMP (R01230, EC 6.3.5.2). Catalysed by GMP synthase (glutamine-hydrolysing): guaA (HDF24_10220).
- Xanthosine 5'-phosphate => GMP. ATP + Xanthosine 5'-phosphate + L-Glutamine + H2O <=> AMP + Diphosphate + GMP + L-Glutamate (R01231, EC 6.3.5.2). Catalysed by GMP synthase (glutamine-hydrolysing): guaA.
- UMP <=> UDP. ATP + UMP <=> ADP + UDP (R00158, EC 2.7.4.22). Catalysed by uridylate kinase: pyrH (HDF24_05580).
- dUMP => dUDP. ATP + dUMP <=> ADP + dUDP (R02098, EC 2.7.4.9). Catalysed by dTMP kinase: tmk.

Name of this pathway: Nucleotide metabolism - Mucilaginibacter empetricola
KEGG pathway memp01232
Class: Pathway map
